One subsystem of Citrobacter_youngae_Metacyc (JunGeng/Microbiota-D3), a genome-scale metabolic model of Citrobacter youngae: 4 reactions and 6 genes.

1. UTP-glucose-1-phosphate uridylyltransferase;UTP--glucose-1-phosphate uridylyltransferase;UDP-glucose pyrophosphorylase;UTPmdashglucose-1-phosphate uridylyltransferase;UTP:glucose-1-phosphate uridylyltransferase;UDP-galactose/glucose pyrophosphorylase;UDP-D-glucose pyrophosphorylase, EC 2.7.7.64, 2.7.7.9
   alpha-D-glucopyranose 1-phosphate + H+ + UTP ⇌ UDP-alpha-D-glucose + diphosphate  (system)
   Genes: WP_061067685.1 or WP_101742305.1
   Evidence: PMID 16829585

2. fructokinase;ATP:D-fructose 6-phosphotransferase;manno(fructo)kinase, EC 2.7.1.4
   ATP + beta-D-fructofuranose → ADP + beta-D-fructofuranose 6-phosphate + H+  (system)
   Genes: WP_124021488.1 or QRZ63_RS23095

3. phosphohexose isomerase;phosphoglucose isomerase;glucose-6-phosphate isomerase;Glucose-6-phosphate isomerase;glucose 6-phosphate isomerase, EC 5.3.1.9
   D-glucose-6-phosphate ⇌ beta-D-fructofuranose 6-phosphate  (system)
   Genes: pgi

4. phosphoglucomutase;alpha-phosphoglucomutase, EC 5.4.2.2
   alpha-D-glucopyranose 1-phosphate ⇌ D-glucose-6-phosphate  (system)
   Genes: WP_124021300.1

Genes: WP_061067685.1, WP_101742305.1, WP_124021488.1, QRZ63_RS23095, WP_124021300.1, pgi

Subsystem: sucrose degradation II (sucrose synthase)